One subsystem of ecModel (SysBioChalmers/EnzymeConstrained_humanModels), a genome-scale metabolic model of Homo sapiens: 440 reactions and 3 genes (part 2 of 2).

236. (reversible) (No3)
   0.0057438 prot_Q92523 [extracellular] + pmet_HMR_2746_REV [cytosol] -> CoA [cytosol] + gamma-linolenoylcarnitine [cytosol]
   Genes: CPT1B

237. (No2)
   0.0057438 prot_Q8TCG5 [extracellular] + pmet_HMR_2742 [cytosol] -> L-carnitine [cytosol] + linoleoyl-CoA [cytosol]
   Genes: CPT1C

238. (No3)
   0.0057438 prot_Q92523 [extracellular] + pmet_HMR_2742 [cytosol] -> L-carnitine [cytosol] + linoleoyl-CoA [cytosol]
   Genes: CPT1B

239. (reversible) (No2)
   0.0057438 prot_Q8TCG5 [extracellular] + pmet_HMR_2742_REV [cytosol] -> CoA [cytosol] + linoleic-carnitine [cytosol]
   Genes: CPT1C

240. (reversible) (No3)
   0.0057438 prot_Q92523 [extracellular] + pmet_HMR_2742_REV [cytosol] -> CoA [cytosol] + linoleic-carnitine [cytosol]
   Genes: CPT1B

241. (No2)
   0.0057438 prot_Q8TCG5 [extracellular] + pmet_HMR_2711 [cytosol] -> L-carnitine [cytosol] + linolenoyl-CoA [cytosol]
   Genes: CPT1C

242. (No3)
   0.0057438 prot_Q92523 [extracellular] + pmet_HMR_2711 [cytosol] -> L-carnitine [cytosol] + linolenoyl-CoA [cytosol]
   Genes: CPT1B

243. (reversible) (No2)
   0.0057438 prot_Q8TCG5 [extracellular] + pmet_HMR_2711_REV [cytosol] -> CoA [cytosol] + octadecatrienoylcarnitine [cytosol]
   Genes: CPT1C

244. (reversible) (No3)
   0.0057438 prot_Q92523 [extracellular] + pmet_HMR_2711_REV [cytosol] -> CoA [cytosol] + octadecatrienoylcarnitine [cytosol]
   Genes: CPT1B

245. (No2)
   0.0057438 prot_Q8TCG5 [extracellular] + pmet_HMR_2702 [cytosol] -> docosanoyl-CoA [cytosol] + L-carnitine [cytosol]
   Genes: CPT1C

246. (No3)
   0.0057438 prot_Q92523 [extracellular] + pmet_HMR_2702 [cytosol] -> docosanoyl-CoA [cytosol] + L-carnitine [cytosol]
   Genes: CPT1B

247. (reversible) (No2)
   0.0057438 prot_Q8TCG5 [extracellular] + pmet_HMR_2702_REV [cytosol] -> CoA [cytosol] + docosanoylcarnitine [cytosol]
   Genes: CPT1C

248. (reversible) (No3)
   0.0057438 prot_Q92523 [extracellular] + pmet_HMR_2702_REV [cytosol] -> CoA [cytosol] + docosanoylcarnitine [cytosol]
   Genes: CPT1B

249. (No2)
   0.0057438 prot_Q8TCG5 [extracellular] + pmet_HMR_2699 [cytosol] -> heneicosanoyl-CoA [cytosol] + L-carnitine [cytosol]
   Genes: CPT1C

250. (No3)
   0.0057438 prot_Q92523 [extracellular] + pmet_HMR_2699 [cytosol] -> heneicosanoyl-CoA [cytosol] + L-carnitine [cytosol]
   Genes: CPT1B

251. (reversible) (No2)
   0.0057438 prot_Q8TCG5 [extracellular] + pmet_HMR_2699_REV [cytosol] -> CoA [cytosol] + heneicosanoylcarnitine [cytosol]
   Genes: CPT1C

252. (reversible) (No3)
   0.0057438 prot_Q92523 [extracellular] + pmet_HMR_2699_REV [cytosol] -> CoA [cytosol] + heneicosanoylcarnitine [cytosol]
   Genes: CPT1B

253. (No2)
   0.0057438 prot_Q8TCG5 [extracellular] + pmet_HMR_2678 [cytosol] -> eicosanoyl-CoA [cytosol] + L-carnitine [cytosol]
   Genes: CPT1C

254. (No3)
   0.0057438 prot_Q92523 [extracellular] + pmet_HMR_2678 [cytosol] -> eicosanoyl-CoA [cytosol] + L-carnitine [cytosol]
   Genes: CPT1B

255. (reversible) (No2)
   0.0057438 prot_Q8TCG5 [extracellular] + pmet_HMR_2678_REV [cytosol] -> CoA [cytosol] + eicosanoylcarnitine [cytosol]
   Genes: CPT1C

256. (reversible) (No3)
   0.0057438 prot_Q92523 [extracellular] + pmet_HMR_2678_REV [cytosol] -> CoA [cytosol] + eicosanoylcarnitine [cytosol]
   Genes: CPT1B

257. (No2)
   0.0057438 prot_Q8TCG5 [extracellular] + pmet_HMR_2675 [cytosol] -> L-carnitine [cytosol] + nonadecanoyl-CoA [cytosol]
   Genes: CPT1C

258. (No3)
   0.0057438 prot_Q92523 [extracellular] + pmet_HMR_2675 [cytosol] -> L-carnitine [cytosol] + nonadecanoyl-CoA [cytosol]
   Genes: CPT1B

259. (reversible) (No2)
   0.0057438 prot_Q8TCG5 [extracellular] + pmet_HMR_2675_REV [cytosol] -> CoA [cytosol] + nonadecanoylcarnitine [cytosol]
   Genes: CPT1C

260. (reversible) (No3)
   0.0057438 prot_Q92523 [extracellular] + pmet_HMR_2675_REV [cytosol] -> CoA [cytosol] + nonadecanoylcarnitine [cytosol]
   Genes: CPT1B

261. (No2)
   0.0057438 prot_Q8TCG5 [extracellular] + pmet_HMR_2663 [cytosol] -> L-carnitine [cytosol] + oleoyl-CoA [cytosol]
   Genes: CPT1C

262. (No3)
   0.0057438 prot_Q92523 [extracellular] + pmet_HMR_2663 [cytosol] -> L-carnitine [cytosol] + oleoyl-CoA [cytosol]
   Genes: CPT1B

263. (reversible) (No2)
   0.0057438 prot_Q8TCG5 [extracellular] + pmet_HMR_2663_REV [cytosol] -> CoA [cytosol] + L-oleoylcarnitine [cytosol]
   Genes: CPT1C

264. (reversible) (No3)
   0.0057438 prot_Q92523 [extracellular] + pmet_HMR_2663_REV [cytosol] -> CoA [cytosol] + L-oleoylcarnitine [cytosol]
   Genes: CPT1B

265. (No2)
   0.0057438 prot_Q8TCG5 [extracellular] + pmet_HMR_2660 [cytosol] -> cis-vaccenoyl-CoA [cytosol] + L-carnitine [cytosol]
   Genes: CPT1C

266. (No3)
   0.0057438 prot_Q92523 [extracellular] + pmet_HMR_2660 [cytosol] -> cis-vaccenoyl-CoA [cytosol] + L-carnitine [cytosol]
   Genes: CPT1B

267. (reversible) (No2)
   0.0057438 prot_Q8TCG5 [extracellular] + pmet_HMR_2660_REV [cytosol] -> CoA [cytosol] + octadecenoylcarnitine(7) [cytosol]
   Genes: CPT1C

268. (reversible) (No3)
   0.0057438 prot_Q92523 [extracellular] + pmet_HMR_2660_REV [cytosol] -> CoA [cytosol] + octadecenoylcarnitine(7) [cytosol]
   Genes: CPT1B

269. (No2)
   0.0057438 prot_Q8TCG5 [extracellular] + pmet_HMR_2654 [cytosol] -> L-carnitine [cytosol] + stearoyl-CoA [cytosol]
   Genes: CPT1C

270. (No3)
   0.0057438 prot_Q92523 [extracellular] + pmet_HMR_2654 [cytosol] -> L-carnitine [cytosol] + stearoyl-CoA [cytosol]
   Genes: CPT1B

271. (reversible) (No2)
   0.0057438 prot_Q8TCG5 [extracellular] + pmet_HMR_2654_REV [cytosol] -> CoA [cytosol] + stearoylcarnitine [cytosol]
   Genes: CPT1C

272. (reversible) (No3)
   0.0057438 prot_Q92523 [extracellular] + pmet_HMR_2654_REV [cytosol] -> CoA [cytosol] + stearoylcarnitine [cytosol]
   Genes: CPT1B

273. (No2)
   0.0057438 prot_Q8TCG5 [extracellular] + pmet_HMR_2642 [cytosol] -> heptadecanoyl-CoA [cytosol] + L-carnitine [cytosol]
   Genes: CPT1C

274. (No3)
   0.0057438 prot_Q92523 [extracellular] + pmet_HMR_2642 [cytosol] -> heptadecanoyl-CoA [cytosol] + L-carnitine [cytosol]
   Genes: CPT1B

275. (reversible) (No2)
   0.0057438 prot_Q8TCG5 [extracellular] + pmet_HMR_2642_REV [cytosol] -> CoA [cytosol] + heptadecanoylcarnitine [cytosol]
   Genes: CPT1C

276. (reversible) (No3)
   0.0057438 prot_Q92523 [extracellular] + pmet_HMR_2642_REV [cytosol] -> CoA [cytosol] + heptadecanoylcarnitine [cytosol]
   Genes: CPT1B

277. (No2)
   0.0057438 prot_Q8TCG5 [extracellular] + pmet_HMR_2636 [cytosol] -> L-carnitine [cytosol] + palmitoleoyl-CoA [cytosol]
   Genes: CPT1C

278. (No3)
   0.0057438 prot_Q92523 [extracellular] + pmet_HMR_2636 [cytosol] -> L-carnitine [cytosol] + palmitoleoyl-CoA [cytosol]
   Genes: CPT1B

279. (reversible) (No2)
   0.0057438 prot_Q8TCG5 [extracellular] + pmet_HMR_2636_REV [cytosol] -> CoA [cytosol] + palmitoleoyl-carnitine [cytosol]
   Genes: CPT1C

280. (reversible) (No3)
   0.0057438 prot_Q92523 [extracellular] + pmet_HMR_2636_REV [cytosol] -> CoA [cytosol] + palmitoleoyl-carnitine [cytosol]
   Genes: CPT1B

281. (No2)
   0.0057438 prot_Q8TCG5 [extracellular] + pmet_HMR_2626 [cytosol] -> L-carnitine [cytosol] + palmitoyl-CoA [cytosol]
   Genes: CPT1C

282. (No3)
   0.0057438 prot_Q92523 [extracellular] + pmet_HMR_2626 [cytosol] -> L-carnitine [cytosol] + palmitoyl-CoA [cytosol]
   Genes: CPT1B

283. (reversible) (No2)
   0.0057438 prot_Q8TCG5 [extracellular] + pmet_HMR_2626_REV [cytosol] -> CoA [cytosol] + L-palmitoylcarnitine [cytosol]
   Genes: CPT1C

284. (reversible) (No3)
   0.0057438 prot_Q92523 [extracellular] + pmet_HMR_2626_REV [cytosol] -> CoA [cytosol] + L-palmitoylcarnitine [cytosol]
   Genes: CPT1B

285. (No2)
   0.0057438 prot_Q8TCG5 [extracellular] + pmet_HMR_2623 [cytosol] -> L-carnitine [cytosol] + pentadecanoyl-CoA [cytosol]
   Genes: CPT1C

286. (No3)
   0.0057438 prot_Q92523 [extracellular] + pmet_HMR_2623 [cytosol] -> L-carnitine [cytosol] + pentadecanoyl-CoA [cytosol]
   Genes: CPT1B

287. (reversible) (No2)
   0.0057438 prot_Q8TCG5 [extracellular] + pmet_HMR_2623_REV [cytosol] -> CoA [cytosol] + pentadecanoylcarnitine [cytosol]
   Genes: CPT1C

288. (reversible) (No3)
   0.0057438 prot_Q92523 [extracellular] + pmet_HMR_2623_REV [cytosol] -> CoA [cytosol] + pentadecanoylcarnitine [cytosol]
   Genes: CPT1B

289. (No2)
   0.0057438 prot_Q8TCG5 [extracellular] + pmet_HMR_2608 [cytosol] -> L-carnitine [cytosol] + myristoyl-CoA [cytosol]
   Genes: CPT1C

290. (No3)
   0.0057438 prot_Q92523 [extracellular] + pmet_HMR_2608 [cytosol] -> L-carnitine [cytosol] + myristoyl-CoA [cytosol]
   Genes: CPT1B

291. (reversible) (No2)
   0.0057438 prot_Q8TCG5 [extracellular] + pmet_HMR_2608_REV [cytosol] -> CoA [cytosol] + tetradecanoylcarnitine [cytosol]
   Genes: CPT1C

292. (reversible) (No3)
   0.0057438 prot_Q92523 [extracellular] + pmet_HMR_2608_REV [cytosol] -> CoA [cytosol] + tetradecanoylcarnitine [cytosol]
   Genes: CPT1B

293. (No2)
   0.0057438 prot_Q8TCG5 [extracellular] + pmet_HMR_2605 [cytosol] -> L-carnitine [cytosol] + tridecanoyl-CoA [cytosol]
   Genes: CPT1C

294. (No3)
   0.0057438 prot_Q92523 [extracellular] + pmet_HMR_2605 [cytosol] -> L-carnitine [cytosol] + tridecanoyl-CoA [cytosol]
   Genes: CPT1B

295. (reversible) (No2)
   0.0057438 prot_Q8TCG5 [extracellular] + pmet_HMR_2605_REV [cytosol] -> CoA [cytosol] + tridecanoylcarnitine [cytosol]
   Genes: CPT1C

296. (reversible) (No3)
   0.0057438 prot_Q92523 [extracellular] + pmet_HMR_2605_REV [cytosol] -> CoA [cytosol] + tridecanoylcarnitine [cytosol]
   Genes: CPT1B

297. (No2)
   0.0057438 prot_Q8TCG5 [extracellular] + pmet_HMR_2602 [cytosol] -> lauroyl-CoA [cytosol] + L-carnitine [cytosol]
   Genes: CPT1C

298. (No3)
   0.0057438 prot_Q92523 [extracellular] + pmet_HMR_2602 [cytosol] -> lauroyl-CoA [cytosol] + L-carnitine [cytosol]
   Genes: CPT1B

299. (reversible) (No2)
   0.0057438 prot_Q8TCG5 [extracellular] + pmet_HMR_2602_REV [cytosol] -> CoA [cytosol] + dodecanoylcarnitine [cytosol]
   Genes: CPT1C

300. (reversible) (No3)
   0.0057438 prot_Q92523 [extracellular] + pmet_HMR_2602_REV [cytosol] -> CoA [cytosol] + dodecanoylcarnitine [cytosol]
   Genes: CPT1B

301. (No2)
   0.0057438 prot_Q8TCG5 [extracellular] + pmet_HMR_2599 [cytosol] -> L-carnitine [cytosol] + malonyl-CoA [cytosol]
   Genes: CPT1C

302. (No3)
   0.0057438 prot_Q92523 [extracellular] + pmet_HMR_2599 [cytosol] -> L-carnitine [cytosol] + malonyl-CoA [cytosol]
   Genes: CPT1B

303. (reversible) (No2)
   0.0057438 prot_Q8TCG5 [extracellular] + pmet_HMR_2599_REV [cytosol] -> CoA [cytosol] + malonyl-carnitin [cytosol]
   Genes: CPT1C

304. (reversible) (No3)
   0.0057438 prot_Q92523 [extracellular] + pmet_HMR_2599_REV [cytosol] -> CoA [cytosol] + malonyl-carnitin [cytosol]
   Genes: CPT1B

305. (No2)
   0.0057438 prot_Q8TCG5 [extracellular] + pmet_HMR_2594 [cytosol] -> L-carnitine [cytosol] + propanoyl-CoA [cytosol]
   Genes: CPT1C

306. (No3)
   0.0057438 prot_Q92523 [extracellular] + pmet_HMR_2594 [cytosol] -> L-carnitine [cytosol] + propanoyl-CoA [cytosol]
   Genes: CPT1B

307. (reversible) (No2)
   0.0057438 prot_Q8TCG5 [extracellular] + pmet_HMR_2594_REV [cytosol] -> CoA [cytosol] + O-propanoylcarnitine [cytosol]
   Genes: CPT1C

308. (reversible) (No3)
   0.0057438 prot_Q92523 [extracellular] + pmet_HMR_2594_REV [cytosol] -> CoA [cytosol] + O-propanoylcarnitine [cytosol]
   Genes: CPT1B

309. (No2)
   0.0057438 prot_Q8TCG5 [extracellular] + pmet_HMR_2591 [cytosol] -> acetyl-CoA [cytosol] + L-carnitine [cytosol]
   Genes: CPT1C

310. (No3)
   0.0057438 prot_Q92523 [extracellular] + pmet_HMR_2591 [cytosol] -> acetyl-CoA [cytosol] + L-carnitine [cytosol]
   Genes: CPT1B

311. (reversible) (No2)
   0.0057438 prot_Q8TCG5 [extracellular] + pmet_HMR_2591_REV [cytosol] -> CoA [cytosol] + O-acetylcarnitine [cytosol]
   Genes: CPT1C

312. (reversible) (No3)
   0.0057438 prot_Q92523 [extracellular] + pmet_HMR_2591_REV [cytosol] -> CoA [cytosol] + O-acetylcarnitine [cytosol]
   Genes: CPT1B

313. (reversible) (No2)
   0.0057438 prot_Q8TCG5 [extracellular] + pmet_HMR_2877_REV [cytosol] -> 12,15,18,21-tetracosatetraenoyl-CoA [cytosol] + L-carnitine [cytosol]
   Genes: CPT1C

314. (reversible) (No3)
   0.0057438 prot_Q92523 [extracellular] + pmet_HMR_2877_REV [cytosol] -> 12,15,18,21-tetracosatetraenoyl-CoA [cytosol] + L-carnitine [cytosol]
   Genes: CPT1B

315. (No2)
   0.0057438 prot_Q8TCG5 [extracellular] + pmet_HMR_2877 [cytosol] -> 12,15,18,21-tetracosatetraenoylcarnitine [cytosol] + CoA [cytosol]
   Genes: CPT1C

316. (No3)
   0.0057438 prot_Q92523 [extracellular] + pmet_HMR_2877 [cytosol] -> 12,15,18,21-tetracosatetraenoylcarnitine [cytosol] + CoA [cytosol]
   Genes: CPT1B

317. (reversible) (No2)
   0.0057438 prot_Q8TCG5 [extracellular] + pmet_HMR_2774_REV [cytosol] -> 10,13,16-docosatrienoyl-CoA [cytosol] + L-carnitine [cytosol]
   Genes: CPT1C

318. (reversible) (No3)
   0.0057438 prot_Q92523 [extracellular] + pmet_HMR_2774_REV [cytosol] -> 10,13,16-docosatrienoyl-CoA [cytosol] + L-carnitine [cytosol]
   Genes: CPT1B

319. (No2)
   0.0057438 prot_Q8TCG5 [extracellular] + pmet_HMR_2774 [cytosol] -> 10,13,16-docosatrienoylcarnitine [cytosol] + CoA [cytosol]
   Genes: CPT1C

320. (No3)
   0.0057438 prot_Q92523 [extracellular] + pmet_HMR_2774 [cytosol] -> 10,13,16-docosatrienoylcarnitine [cytosol] + CoA [cytosol]
   Genes: CPT1B

321. (reversible) (No2)
   0.0057438 prot_Q8TCG5 [extracellular] + pmet_HMR_2771_REV [cytosol] -> (13Z,16Z)-docosadienoyl-CoA [cytosol] + L-carnitine [cytosol]
   Genes: CPT1C

322. (reversible) (No3)
   0.0057438 prot_Q92523 [extracellular] + pmet_HMR_2771_REV [cytosol] -> (13Z,16Z)-docosadienoyl-CoA [cytosol] + L-carnitine [cytosol]
   Genes: CPT1B

323. (No2)
   0.0057438 prot_Q8TCG5 [extracellular] + pmet_HMR_2771 [cytosol] -> (13Z,16Z)-docosadienoylcarnitine [cytosol] + CoA [cytosol] + H+ [cytosol]
   Genes: CPT1C

324. (No3)
   0.0057438 prot_Q92523 [extracellular] + pmet_HMR_2771 [cytosol] -> (13Z,16Z)-docosadienoylcarnitine [cytosol] + CoA [cytosol] + H+ [cytosol]
   Genes: CPT1B

325. (reversible) (No2)
   0.0057438 prot_Q8TCG5 [extracellular] + pmet_HMR_2768_REV [cytosol] -> (11Z,14Z)-eicosadienoyl-CoA [cytosol] + L-carnitine [cytosol]
   Genes: CPT1C

326. (reversible) (No3)
   0.0057438 prot_Q92523 [extracellular] + pmet_HMR_2768_REV [cytosol] -> (11Z,14Z)-eicosadienoyl-CoA [cytosol] + L-carnitine [cytosol]
   Genes: CPT1B

327. (No2)
   0.0057438 prot_Q8TCG5 [extracellular] + pmet_HMR_2768 [cytosol] -> CoA [cytosol] + eicosadienoylcarnitine [cytosol]
   Genes: CPT1C

328. (No3)
   0.0057438 prot_Q92523 [extracellular] + pmet_HMR_2768 [cytosol] -> CoA [cytosol] + eicosadienoylcarnitine [cytosol]
   Genes: CPT1B

329. (reversible) (No2)
   0.0057438 prot_Q8TCG5 [extracellular] + pmet_HMR_2762_REV [cytosol] -> (4Z,7Z,10Z,13Z,16Z)-docosapentaenoyl-CoA [cytosol] + L-carnitine [cytosol]
   Genes: CPT1C

330. (reversible) (No3)
   0.0057438 prot_Q92523 [extracellular] + pmet_HMR_2762_REV [cytosol] -> (4Z,7Z,10Z,13Z,16Z)-docosapentaenoyl-CoA [cytosol] + L-carnitine [cytosol]
   Genes: CPT1B

331. (No2)
   0.0057438 prot_Q8TCG5 [extracellular] + pmet_HMR_2762 [cytosol] -> (4Z,7Z,10Z,13Z,16Z)-docosapentaenoylcarnitine [cytosol] + CoA [cytosol]
   Genes: CPT1C

332. (No3)
   0.0057438 prot_Q92523 [extracellular] + pmet_HMR_2762 [cytosol] -> (4Z,7Z,10Z,13Z,16Z)-docosapentaenoylcarnitine [cytosol] + CoA [cytosol]
   Genes: CPT1B

333. (reversible) (No2)
   0.0057438 prot_Q8TCG5 [extracellular] + pmet_HMR_2759_REV [cytosol] -> (7Z,10Z,13Z,16Z)-docosatetraenoyl-CoA [cytosol] + L-carnitine [cytosol]
   Genes: CPT1C

334. (reversible) (No3)
   0.0057438 prot_Q92523 [extracellular] + pmet_HMR_2759_REV [cytosol] -> (7Z,10Z,13Z,16Z)-docosatetraenoyl-CoA [cytosol] + L-carnitine [cytosol]
   Genes: CPT1B

335. (No2)
   0.0057438 prot_Q8TCG5 [extracellular] + pmet_HMR_2759 [cytosol] -> CoA [cytosol] + ocosatetraenoylcarnitine [cytosol]
   Genes: CPT1C

336. (No3)
   0.0057438 prot_Q92523 [extracellular] + pmet_HMR_2759 [cytosol] -> CoA [cytosol] + ocosatetraenoylcarnitine [cytosol]
   Genes: CPT1B

337. (reversible) (No2)
   0.0057438 prot_Q8TCG5 [extracellular] + pmet_HMR_2739_REV [cytosol] -> 10,13,16,19-docosatetraenoyl-CoA [cytosol] + L-carnitine [cytosol]
   Genes: CPT1C

338. (reversible) (No3)
   0.0057438 prot_Q92523 [extracellular] + pmet_HMR_2739_REV [cytosol] -> 10,13,16,19-docosatetraenoyl-CoA [cytosol] + L-carnitine [cytosol]
   Genes: CPT1B

339. (No2)
   0.0057438 prot_Q8TCG5 [extracellular] + pmet_HMR_2739 [cytosol] -> 10,13,16,19-docosatetraenoylcarnitine [cytosol] + CoA [cytosol]
   Genes: CPT1C

340. (No3)
   0.0057438 prot_Q92523 [extracellular] + pmet_HMR_2739 [cytosol] -> 10,13,16,19-docosatetraenoylcarnitine [cytosol] + CoA [cytosol]
   Genes: CPT1B

341. (reversible) (No2)
   0.0057438 prot_Q8TCG5 [extracellular] + pmet_HMR_2736_REV [cytosol] -> 13,16,19-docosatrienoyl-CoA [cytosol] + L-carnitine [cytosol]
   Genes: CPT1C

342. (reversible) (No3)
   0.0057438 prot_Q92523 [extracellular] + pmet_HMR_2736_REV [cytosol] -> 13,16,19-docosatrienoyl-CoA [cytosol] + L-carnitine [cytosol]
   Genes: CPT1B

343. (No2)
   0.0057438 prot_Q8TCG5 [extracellular] + pmet_HMR_2736 [cytosol] -> 13,16,19-docosatrienoylcarnitine [cytosol] + CoA [cytosol]
   Genes: CPT1C

344. (No3)
   0.0057438 prot_Q92523 [extracellular] + pmet_HMR_2736 [cytosol] -> 13,16,19-docosatrienoylcarnitine [cytosol] + CoA [cytosol]
   Genes: CPT1B

345. (reversible) (No2)
   0.0057438 prot_Q8TCG5 [extracellular] + pmet_HMR_2733_REV [cytosol] -> (11Z,14Z,17Z)-eicosatrienoyl-CoA [cytosol] + L-carnitine [cytosol]
   Genes: CPT1C

346. (reversible) (No3)
   0.0057438 prot_Q92523 [extracellular] + pmet_HMR_2733_REV [cytosol] -> (11Z,14Z,17Z)-eicosatrienoyl-CoA [cytosol] + L-carnitine [cytosol]
   Genes: CPT1B

347. (No2)
   0.0057438 prot_Q8TCG5 [extracellular] + pmet_HMR_2733 [cytosol] -> (11Z,14Z,17Z)-eicosatrienoylcarnitine [cytosol] + CoA [cytosol]
   Genes: CPT1C

348. (No3)
   0.0057438 prot_Q92523 [extracellular] + pmet_HMR_2733 [cytosol] -> (11Z,14Z,17Z)-eicosatrienoylcarnitine [cytosol] + CoA [cytosol]
   Genes: CPT1B

349. (reversible) (No2)
   0.0057438 prot_Q8TCG5 [extracellular] + pmet_HMR_2730_REV [cytosol] -> (4Z,7Z,10Z,13Z,16Z,19Z)-docosahexaenoyl-CoA [cytosol] + L-carnitine [cytosol]
   Genes: CPT1C

350. (reversible) (No3)
   0.0057438 prot_Q92523 [extracellular] + pmet_HMR_2730_REV [cytosol] -> (4Z,7Z,10Z,13Z,16Z,19Z)-docosahexaenoyl-CoA [cytosol] + L-carnitine [cytosol]
   Genes: CPT1B

351. (No2)
   0.0057438 prot_Q8TCG5 [extracellular] + pmet_HMR_2730 [cytosol] -> CoA [cytosol] + docosahexaenoylcarnitine [cytosol]
   Genes: CPT1C

352. (No3)
   0.0057438 prot_Q92523 [extracellular] + pmet_HMR_2730 [cytosol] -> CoA [cytosol] + docosahexaenoylcarnitine [cytosol]
   Genes: CPT1B

353. (reversible) (No2)
   0.0057438 prot_Q8TCG5 [extracellular] + pmet_HMR_2726_REV [cytosol] -> (7Z,10Z,13Z,16Z,19Z)-docosapentaenoyl-CoA [cytosol] + L-carnitine [cytosol]
   Genes: CPT1C

354. (reversible) (No3)
   0.0057438 prot_Q92523 [extracellular] + pmet_HMR_2726_REV [cytosol] -> (7Z,10Z,13Z,16Z,19Z)-docosapentaenoyl-CoA [cytosol] + L-carnitine [cytosol]
   Genes: CPT1B

355. (No2)
   0.0057438 prot_Q8TCG5 [extracellular] + pmet_HMR_2726 [cytosol] -> (7Z,10Z,13Z,16Z,19Z)-docosapentaenoylcarnitine [cytosol] + CoA [cytosol]
   Genes: CPT1C

356. (No3)
   0.0057438 prot_Q92523 [extracellular] + pmet_HMR_2726 [cytosol] -> (7Z,10Z,13Z,16Z,19Z)-docosapentaenoylcarnitine [cytosol] + CoA [cytosol]
   Genes: CPT1B

357. (reversible) (No2)
   0.0057438 prot_Q8TCG5 [extracellular] + pmet_HMR_2720_REV [cytosol] -> (5Z,8Z,11Z,14Z,17Z)-eicosapentaenoyl-CoA [cytosol] + L-carnitine [cytosol]
   Genes: CPT1C

358. (reversible) (No3)
   0.0057438 prot_Q92523 [extracellular] + pmet_HMR_2720_REV [cytosol] -> (5Z,8Z,11Z,14Z,17Z)-eicosapentaenoyl-CoA [cytosol] + L-carnitine [cytosol]
   Genes: CPT1B

359. (No2)
   0.0057438 prot_Q8TCG5 [extracellular] + pmet_HMR_2720 [cytosol] -> (5Z,8Z,11Z,14Z,17Z)-eicosapentaenoylcarnitine [cytosol] + CoA [cytosol]
   Genes: CPT1C

360. (No3)
   0.0057438 prot_Q92523 [extracellular] + pmet_HMR_2720 [cytosol] -> (5Z,8Z,11Z,14Z,17Z)-eicosapentaenoylcarnitine [cytosol] + CoA [cytosol]
   Genes: CPT1B

361. (reversible) (No2)
   0.0057438 prot_Q8TCG5 [extracellular] + pmet_HMR_2717_REV [cytosol] -> (8Z,11Z,14Z,17Z)-eicosatetraenoyl-CoA [cytosol] + L-carnitine [cytosol]
   Genes: CPT1C

362. (reversible) (No3)
   0.0057438 prot_Q92523 [extracellular] + pmet_HMR_2717_REV [cytosol] -> (8Z,11Z,14Z,17Z)-eicosatetraenoyl-CoA [cytosol] + L-carnitine [cytosol]
   Genes: CPT1B

363. (No2)
   0.0057438 prot_Q8TCG5 [extracellular] + pmet_HMR_2717 [cytosol] -> (8Z,11Z,14Z,17Z)-eicosatetraenoylcarnitine [cytosol] + CoA [cytosol]
   Genes: CPT1C

364. (No3)
   0.0057438 prot_Q92523 [extracellular] + pmet_HMR_2717 [cytosol] -> (8Z,11Z,14Z,17Z)-eicosatetraenoylcarnitine [cytosol] + CoA [cytosol]
   Genes: CPT1B

365. (reversible) (No2)
   0.0057438 prot_Q8TCG5 [extracellular] + pmet_HMR_2714_REV [cytosol] -> (6Z,9Z,12Z,15Z)-octadecatetraenoyl-CoA [cytosol] + L-carnitine [cytosol]
   Genes: CPT1C

366. (reversible) (No3)
   0.0057438 prot_Q92523 [extracellular] + pmet_HMR_2714_REV [cytosol] -> (6Z,9Z,12Z,15Z)-octadecatetraenoyl-CoA [cytosol] + L-carnitine [cytosol]
   Genes: CPT1B

367. (No2)
   0.0057438 prot_Q8TCG5 [extracellular] + pmet_HMR_2714 [cytosol] -> (6Z,9Z,12Z,15Z)-octadecatetraenoylcarnitine [cytosol] + CoA [cytosol]
   Genes: CPT1C

368. (No3)
   0.0057438 prot_Q92523 [extracellular] + pmet_HMR_2714 [cytosol] -> (6Z,9Z,12Z,15Z)-octadecatetraenoylcarnitine [cytosol] + CoA [cytosol]
   Genes: CPT1B

369. (reversible) (No2)
   0.0057438 prot_Q8TCG5 [extracellular] + pmet_HMR_2708_REV [cytosol] -> (11Z)-docosenoyl-CoA [cytosol] + L-carnitine [cytosol]
   Genes: CPT1C

370. (reversible) (No3)
   0.0057438 prot_Q92523 [extracellular] + pmet_HMR_2708_REV [cytosol] -> (11Z)-docosenoyl-CoA [cytosol] + L-carnitine [cytosol]
   Genes: CPT1B

371. (No2)
   0.0057438 prot_Q8TCG5 [extracellular] + pmet_HMR_2708 [cytosol] -> CoA [cytosol] + docosenoylcarnitine(11) [cytosol]
   Genes: CPT1C

372. (No3)
   0.0057438 prot_Q92523 [extracellular] + pmet_HMR_2708 [cytosol] -> CoA [cytosol] + docosenoylcarnitine(11) [cytosol]
   Genes: CPT1B

373. (reversible) (No2)
   0.0057438 prot_Q8TCG5 [extracellular] + pmet_HMR_2705_REV [cytosol] -> (13Z)-docosenoyl-CoA [cytosol] + L-carnitine [cytosol]
   Genes: CPT1C

374. (reversible) (No3)
   0.0057438 prot_Q92523 [extracellular] + pmet_HMR_2705_REV [cytosol] -> (13Z)-docosenoyl-CoA [cytosol] + L-carnitine [cytosol]
   Genes: CPT1B

375. (No2)
   0.0057438 prot_Q8TCG5 [extracellular] + pmet_HMR_2705 [cytosol] -> CoA [cytosol] + docosenoylcarnitine [cytosol]
   Genes: CPT1C

376. (No3)
   0.0057438 prot_Q92523 [extracellular] + pmet_HMR_2705 [cytosol] -> CoA [cytosol] + docosenoylcarnitine [cytosol]
   Genes: CPT1B

377. (reversible) (No2)
   0.0057438 prot_Q8TCG5 [extracellular] + pmet_HMR_2693_REV [cytosol] -> (5Z,8Z,11Z)-eicosatrienoyl-CoA [cytosol] + L-carnitine [cytosol]
   Genes: CPT1C

378. (reversible) (No3)
   0.0057438 prot_Q92523 [extracellular] + pmet_HMR_2693_REV [cytosol] -> (5Z,8Z,11Z)-eicosatrienoyl-CoA [cytosol] + L-carnitine [cytosol]
   Genes: CPT1B

379. (No2)
   0.0057438 prot_Q8TCG5 [extracellular] + pmet_HMR_2693 [cytosol] -> (5Z,8Z,11Z)-eicosatrienoylcarnitine [cytosol] + CoA [cytosol]
   Genes: CPT1C

380. (No3)
   0.0057438 prot_Q92523 [extracellular] + pmet_HMR_2693 [cytosol] -> (5Z,8Z,11Z)-eicosatrienoylcarnitine [cytosol] + CoA [cytosol]
   Genes: CPT1B

381. (reversible) (No2)
   0.0057438 prot_Q8TCG5 [extracellular] + pmet_HMR_2690_REV [cytosol] -> (8Z,11Z)-eicosadienoyl-CoA [cytosol] + L-carnitine [cytosol]
   Genes: CPT1C

382. (reversible) (No3)
   0.0057438 prot_Q92523 [extracellular] + pmet_HMR_2690_REV [cytosol] -> (8Z,11Z)-eicosadienoyl-CoA [cytosol] + L-carnitine [cytosol]
   Genes: CPT1B

383. (No2)
   0.0057438 prot_Q8TCG5 [extracellular] + pmet_HMR_2690 [cytosol] -> (8Z,11Z)-eicosadienoylcarnitine [cytosol] + CoA [cytosol]
   Genes: CPT1C

384. (No3)
   0.0057438 prot_Q92523 [extracellular] + pmet_HMR_2690 [cytosol] -> (8Z,11Z)-eicosadienoylcarnitine [cytosol] + CoA [cytosol]
   Genes: CPT1B

385. (reversible) (No2)
   0.0057438 prot_Q8TCG5 [extracellular] + pmet_HMR_2687_REV [cytosol] -> 9-eicosenoyl-CoA [cytosol] + L-carnitine [cytosol]
   Genes: CPT1C

386. (reversible) (No3)
   0.0057438 prot_Q92523 [extracellular] + pmet_HMR_2687_REV [cytosol] -> 9-eicosenoyl-CoA [cytosol] + L-carnitine [cytosol]
   Genes: CPT1B

387. (No2)
   0.0057438 prot_Q8TCG5 [extracellular] + pmet_HMR_2687 [cytosol] -> CoA [cytosol] + eicosenoylcarnitine(11) [cytosol]
   Genes: CPT1C

388. (No3)
   0.0057438 prot_Q92523 [extracellular] + pmet_HMR_2687 [cytosol] -> CoA [cytosol] + eicosenoylcarnitine(11) [cytosol]
   Genes: CPT1B

389. (reversible) (No2)
   0.0057438 prot_Q8TCG5 [extracellular] + pmet_HMR_2684_REV [cytosol] -> (11Z)-eicosenoyl-CoA [cytosol] + L-carnitine [cytosol]
   Genes: CPT1C

390. (reversible) (No3)
   0.0057438 prot_Q92523 [extracellular] + pmet_HMR_2684_REV [cytosol] -> (11Z)-eicosenoyl-CoA [cytosol] + L-carnitine [cytosol]
   Genes: CPT1B

391. (No2)
   0.0057438 prot_Q8TCG5 [extracellular] + pmet_HMR_2684 [cytosol] -> CoA [cytosol] + eicosenoylcarnitine(9) [cytosol]
   Genes: CPT1C

392. (No3)
   0.0057438 prot_Q92523 [extracellular] + pmet_HMR_2684 [cytosol] -> CoA [cytosol] + eicosenoylcarnitine(9) [cytosol]
   Genes: CPT1B

393. (reversible) (No2)
   0.0057438 prot_Q8TCG5 [extracellular] + pmet_HMR_2681_REV [cytosol] -> (13Z)-eicosenoyl-CoA [cytosol] + L-carnitine [cytosol]
   Genes: CPT1C

394. (reversible) (No3)
   0.0057438 prot_Q92523 [extracellular] + pmet_HMR_2681_REV [cytosol] -> (13Z)-eicosenoyl-CoA [cytosol] + L-carnitine [cytosol]
   Genes: CPT1B

395. (No2)
   0.0057438 prot_Q8TCG5 [extracellular] + pmet_HMR_2681 [cytosol] -> CoA [cytosol] + eicosenoylcarnitine(7) [cytosol]
   Genes: CPT1C

396. (No3)
   0.0057438 prot_Q92523 [extracellular] + pmet_HMR_2681 [cytosol] -> CoA [cytosol] + eicosenoylcarnitine(7) [cytosol]
   Genes: CPT1B

397. (reversible) (No2)
   0.0057438 prot_Q8TCG5 [extracellular] + pmet_HMR_2672_REV [cytosol] -> (6Z,9Z)-octadecadienoyl-CoA [cytosol] + L-carnitine [cytosol]
   Genes: CPT1C

398. (reversible) (No3)
   0.0057438 prot_Q92523 [extracellular] + pmet_HMR_2672_REV [cytosol] -> (6Z,9Z)-octadecadienoyl-CoA [cytosol] + L-carnitine [cytosol]
   Genes: CPT1B

399. (No2)
   0.0057438 prot_Q8TCG5 [extracellular] + pmet_HMR_2672 [cytosol] -> (6Z,9Z)-octadecadienoylcarnitine [cytosol] + CoA [cytosol]
   Genes: CPT1C

400. (No3)
   0.0057438 prot_Q92523 [extracellular] + pmet_HMR_2672 [cytosol] -> (6Z,9Z)-octadecadienoylcarnitine [cytosol] + CoA [cytosol]
   Genes: CPT1B

401. (reversible) (No2)
   0.0057438 prot_Q8TCG5 [extracellular] + pmet_HMR_2669_REV [cytosol] -> (7Z)-octadecenoyl-CoA [cytosol] + L-carnitine [cytosol]
   Genes: CPT1C

402. (reversible) (No3)
   0.0057438 prot_Q92523 [extracellular] + pmet_HMR_2669_REV [cytosol] -> (7Z)-octadecenoyl-CoA [cytosol] + L-carnitine [cytosol]
   Genes: CPT1B

403. (No2)
   0.0057438 prot_Q8TCG5 [extracellular] + pmet_HMR_2669 [cytosol] -> CoA [cytosol] + octadecenoylcarnitine(11) [cytosol]
   Genes: CPT1C

404. (No3)
   0.0057438 prot_Q92523 [extracellular] + pmet_HMR_2669 [cytosol] -> CoA [cytosol] + octadecenoylcarnitine(11) [cytosol]
   Genes: CPT1B

405. (reversible) (No2)
   0.0057438 prot_Q8TCG5 [extracellular] + pmet_HMR_2666_REV [cytosol] -> (9E)-octadecenoyl-CoA [cytosol] + L-carnitine [cytosol]
   Genes: CPT1C

406. (reversible) (No3)
   0.0057438 prot_Q92523 [extracellular] + pmet_HMR_2666_REV [cytosol] -> (9E)-octadecenoyl-CoA [cytosol] + L-carnitine [cytosol]
   Genes: CPT1B

407. (No2)
   0.0057438 prot_Q8TCG5 [extracellular] + pmet_HMR_2666 [cytosol] -> (9E)-octadecenoylcarnitine [cytosol] + CoA [cytosol]
   Genes: CPT1C

408. (No3)
   0.0057438 prot_Q92523 [extracellular] + pmet_HMR_2666 [cytosol] -> (9E)-octadecenoylcarnitine [cytosol] + CoA [cytosol]
   Genes: CPT1B

409. (reversible) (No2)
   0.0057438 prot_Q8TCG5 [extracellular] + pmet_HMR_2657_REV [cytosol] -> (13Z)-octadecenoyl-CoA [cytosol] + L-carnitine [cytosol]
   Genes: CPT1C

410. (reversible) (No3)
   0.0057438 prot_Q92523 [extracellular] + pmet_HMR_2657_REV [cytosol] -> (13Z)-octadecenoyl-CoA [cytosol] + L-carnitine [cytosol]
   Genes: CPT1B

411. (No2)
   0.0057438 prot_Q8TCG5 [extracellular] + pmet_HMR_2657 [cytosol] -> CoA [cytosol] + octadecenoylcarnitine(5) [cytosol]
   Genes: CPT1C

412. (No3)
   0.0057438 prot_Q92523 [extracellular] + pmet_HMR_2657 [cytosol] -> CoA [cytosol] + octadecenoylcarnitine(5) [cytosol]
   Genes: CPT1B

413. (reversible) (No2)
   0.0057438 prot_Q8TCG5 [extracellular] + pmet_HMR_2651_REV [cytosol] -> 9-heptadecenoyl-CoA [cytosol] + L-carnitine [cytosol]
   Genes: CPT1C

414. (reversible) (No3)
   0.0057438 prot_Q92523 [extracellular] + pmet_HMR_2651_REV [cytosol] -> 9-heptadecenoyl-CoA [cytosol] + L-carnitine [cytosol]
   Genes: CPT1B

415. (No2)
   0.0057438 prot_Q8TCG5 [extracellular] + pmet_HMR_2651 [cytosol] -> CoA [cytosol] + heptadecenoylcarnitine(8) [cytosol]
   Genes: CPT1C

416. (No3)
   0.0057438 prot_Q92523 [extracellular] + pmet_HMR_2651 [cytosol] -> CoA [cytosol] + heptadecenoylcarnitine(8) [cytosol]
   Genes: CPT1B

417. (reversible) (No2)
   0.0057438 prot_Q8TCG5 [extracellular] + pmet_HMR_2648_REV [cytosol] -> (10Z)-heptadecenoyl-CoA [cytosol] + L-carnitine [cytosol]
   Genes: CPT1C

418. (reversible) (No3)
   0.0057438 prot_Q92523 [extracellular] + pmet_HMR_2648_REV [cytosol] -> (10Z)-heptadecenoyl-CoA [cytosol] + L-carnitine [cytosol]
   Genes: CPT1B

419. (No2)
   0.0057438 prot_Q8TCG5 [extracellular] + pmet_HMR_2648 [cytosol] -> CoA [cytosol] + heptadecenoylcarnitine(7) [cytosol]
   Genes: CPT1C

420. (No3)
   0.0057438 prot_Q92523 [extracellular] + pmet_HMR_2648 [cytosol] -> CoA [cytosol] + heptadecenoylcarnitine(7) [cytosol]
   Genes: CPT1B

421. (reversible) (No2)
   0.0057438 prot_Q8TCG5 [extracellular] + pmet_HMR_2633_REV [cytosol] -> 7-hexadecenoyl-CoA [cytosol] + L-carnitine [cytosol]
   Genes: CPT1C

422. (reversible) (No3)
   0.0057438 prot_Q92523 [extracellular] + pmet_HMR_2633_REV [cytosol] -> 7-hexadecenoyl-CoA [cytosol] + L-carnitine [cytosol]
   Genes: CPT1B

423. (No2)
   0.0057438 prot_Q8TCG5 [extracellular] + pmet_HMR_2633 [cytosol] -> CoA [cytosol] + hexadecenoylcarnitine(9) [cytosol]
   Genes: CPT1C

424. (No3)
   0.0057438 prot_Q92523 [extracellular] + pmet_HMR_2633 [cytosol] -> CoA [cytosol] + hexadecenoylcarnitine(9) [cytosol]
   Genes: CPT1B

425. (reversible) (No2)
   0.0057438 prot_Q8TCG5 [extracellular] + pmet_HMR_2620_REV [cytosol] -> 5-tetradecenoyl-CoA [cytosol] + L-carnitine [cytosol]
   Genes: CPT1C

426. (reversible) (No3)
   0.0057438 prot_Q92523 [extracellular] + pmet_HMR_2620_REV [cytosol] -> 5-tetradecenoyl-CoA [cytosol] + L-carnitine [cytosol]
   Genes: CPT1B

427. (No2)
   0.0057438 prot_Q8TCG5 [extracellular] + pmet_HMR_2620 [cytosol] -> CoA [cytosol] + tetradecenoylcarnitine(9) [cytosol]
   Genes: CPT1C

428. (No3)
   0.0057438 prot_Q92523 [extracellular] + pmet_HMR_2620 [cytosol] -> CoA [cytosol] + tetradecenoylcarnitine(9) [cytosol]
   Genes: CPT1B

429. (reversible) (No2)
   0.0057438 prot_Q8TCG5 [extracellular] + pmet_HMR_2614_REV [cytosol] -> (7Z)-tetradecenoyl-CoA [cytosol] + L-carnitine [cytosol]
   Genes: CPT1C

430. (reversible) (No3)
   0.0057438 prot_Q92523 [extracellular] + pmet_HMR_2614_REV [cytosol] -> (7Z)-tetradecenoyl-CoA [cytosol] + L-carnitine [cytosol]
   Genes: CPT1B

431. (No2)
   0.0057438 prot_Q8TCG5 [extracellular] + pmet_HMR_2614 [cytosol] -> CoA [cytosol] + tetradecenoylcarnitine(7) [cytosol]
   Genes: CPT1C

432. (No3)
   0.0057438 prot_Q92523 [extracellular] + pmet_HMR_2614 [cytosol] -> CoA [cytosol] + tetradecenoylcarnitine(7) [cytosol]
   Genes: CPT1B

433. (reversible) (No2)
   0.0057438 prot_Q8TCG5 [extracellular] + pmet_HMR_2611_REV [cytosol] -> (9E)-tetradecenoyl-CoA [cytosol] + L-carnitine [cytosol]
   Genes: CPT1C

434. (reversible) (No3)
   0.0057438 prot_Q92523 [extracellular] + pmet_HMR_2611_REV [cytosol] -> (9E)-tetradecenoyl-CoA [cytosol] + L-carnitine [cytosol]
   Genes: CPT1B

435. (No2)
   0.0057438 prot_Q8TCG5 [extracellular] + pmet_HMR_2611 [cytosol] -> CoA [cytosol] + tetradecenoylcarnitine(5) [cytosol]
   Genes: CPT1C

436. (No3)
   0.0057438 prot_Q92523 [extracellular] + pmet_HMR_2611 [cytosol] -> CoA [cytosol] + tetradecenoylcarnitine(5) [cytosol]
   Genes: CPT1B

437. (reversible) (No2)
   0.0057438 prot_Q8TCG5 [extracellular] + pmet_HMR_0159_REV [cytosol] -> butyryl-CoA [cytosol] + L-carnitine [cytosol]
   Genes: CPT1C

438. (reversible) (No3)
   0.0057438 prot_Q92523 [extracellular] + pmet_HMR_0159_REV [cytosol] -> butyryl-CoA [cytosol] + L-carnitine [cytosol]
   Genes: CPT1B

439. (No2)
   pmet_HMR_0159 [cytosol] + 0.0057438 prot_Q8TCG5 [extracellular] -> CoA [cytosol] + O-butanoylcarnitine [cytosol]
   Genes: CPT1C

440. (No3)
   pmet_HMR_0159 [cytosol] + 0.0057438 prot_Q92523 [extracellular] -> CoA [cytosol] + O-butanoylcarnitine [cytosol]
   Genes: CPT1B

Subsystem: Carnitine shuttle (cytosolic)